Valine, leucine, and isoleucine metabolism in Campylobacter fetus subsp fetus 006A 0073
Subsystem of AGORA2 Campylobacter fetus subsp fetus 006A 0073, a genome-scale metabolic model of Campylobacter fetus subsp fetus 006A 0073, version 2.01. It holds 21 reactions and 10 genes.

1. (R)-2,3-Dihydroxy-3-methylpentanoate:NADP+ oxidoreductase (23DHMPO), EC 1.1.1.86
   (R)-2,3-Dihydroxy-3-methylpentanoate + NADP+ ⇌ (R)-3-Hydroxy-3-methyl-2-oxopentanoate + H+ + NADPH  (cytosol)
   Genes: AVZ35_RS07510

2. (S)-2-Aceto-2-hydroxybutanoate isomerase (2AHBUTI), EC 1.1.1.86, 5.4.99.3
   (S)-2-Aceto-2-hydroxybutanoate ⇌ (R)-3-Hydroxy-3-methyl-2-oxopentanoate  (cytosol)
   Genes: AVZ35_RS07510

3. acyl-CoA dehydrogenase (Isobutiryl-CoA) (ACOADH2), EC 1.3.8.1
   2 isobutyryl-CoA(4-) + O2 → 2 2-Methylprop-2-enoyl-CoA + 2 H2O  (cytosol)
   Genes: AVZ35_RS03080

4. dihydroxy-acid dehydratase (2,3-dihydroxy-3-methylbutanoate) (DHAD1), EC 4.2.1.9
   (R)-2,3-Dihydroxy-3-methylbutanoate → 3-methyl-2-oxobutanoate + H2O  (cytosol)
   Genes: AVZ35_RS01760

5. 3-methyl-2-oxobutanoate synthase (3MOBS), EC 2.3.3.13, 4.1.3.12
   3-Carboxy-3-hydroxy-4-methylpentanoate + CoA + H+ ⇌ 3-methyl-2-oxobutanoate + Acetyl-CoA + H2O  (cytosol)
   Genes: AVZ35_RS08635

6. Valine Transaminase (VALTA), EC 2.6.1.42, 2.6.1.6
   2-Oxoglutarate + L-valine ⇌ 3-methyl-2-oxobutanoate + L-glutamate  (cytosol)
   Genes: AVZ35_RS06100

7. Isoleucine Transaminase (ILETA), EC 2.6.1.42
   2-Oxoglutarate + L-isoleucine ⇌ 3-methyl-2-oxopentanoate + L-glutamate  (cytosol)
   Genes: AVZ35_RS06100

8. 2-oxoisovalerate dehydrogenase (acylating; 3-methyl-2-oxopentanoate) (OIVD3), EC 1.2.1.25
   3-methyl-2-oxopentanoate + CoA + NAD+ → 2-methylbutanoyl-CoA(4-) + CO2 + NADH  (cytosol)

9. (S)-2-methylbutanoyl-CoA:oxygen 2,3-oxidoreductase (ACOAD20), EC 1.3.8.1
   2 2-methylbutanoyl-CoA(4-) + O2 → 2 2-methylcrotonoyl-CoA(4-) + 2 H2O  (cytosol)
   Genes: AVZ35_RS03080

10. Leucine Transaminase (LEUTA), EC 2.6.1.42, 2.6.1.6, 2.6.1.67
   2-Oxoglutarate + L-leucine ⇌ 4-methyl-2-oxopentanoate + L-glutamate  (cytosol)
   Genes: AVZ35_RS06100

11. 2-oxoisovalerate dehydrogenase (acylating; 4-methyl-2-oxopentaoate) (OIVD1r), EC 1.2.1.25
   4-methyl-2-oxopentanoate + CoA + NAD+ ⇌ CO2 + Isovaleryl-CoA + NADH  (cytosol)

12. Dihydroxy-acid dehydratase (2,3-dihydroxy-3-methylpentanoate) (DHAD2), EC 4.2.1.9
   (R)-2,3-Dihydroxy-3-methylpentanoate → 3-methyl-2-oxopentanoate + H2O  (cytosol)
   Genes: AVZ35_RS01760

13. 3-isopropylmalate dehydrogenase (EC 1.1.1.85) (IPMDr)
   3-Carboxy-2-hydroxy-4-methylpentanoate + NAD+ ⇌ 3-Carboxy-4-methyl-2-oxopentanoate + H+ + NADH  (cytosol)
   Genes: AVZ35_RS04400

14. 3-isopropylmalate dehydratase (IPPMIa), EC 4.2.1.33
   3-Carboxy-2-hydroxy-4-methylpentanoate ⇌ 2-Isopropylmaleate + H2O  (cytosol)
   Genes: AVZ35_RS04405 or AVZ35_RS06615 or (AVZ35_RS04405 and AVZ35_RS06615)

15. 2-isopropylmalate hydratase (IPPMIb), EC 4.2.1.33
   2-Isopropylmaleate + H2O ⇌ 3-Carboxy-3-hydroxy-4-methylpentanoate  (cytosol)
   Genes: AVZ35_RS04405 or AVZ35_RS06615 or (AVZ35_RS04405 and AVZ35_RS06615)

16. ketol-acid reductoisomerase (2,3-dihydroxy-3-methylbutanoate) (KARA1), EC 1.1.1.86
   (R)-2,3-Dihydroxy-3-methylbutanoate + NADP+ ⇌ (S)-2-Acetolactate + H+ + NADPH  (cytosol)
   Genes: AVZ35_RS07510

17. 2-Acetolactate pyruvate-lyase (carboxylating) (ACLS_b), EC 2.2.1.6
   (S)-2-Acetolactate + Thiamine diphosphate ⇌ Hydroxy ethyl Thiamin diphosphate + Pyruvate  (cytosol)
   Genes: AVZ35_RS06905 and AVZ35_RS06900

18. (S)-2-Aceto-2-hydroxybutanoate pyruvate-lyase (carboxylating) (ACHBPL), EC 2.2.1.6
   2-Oxobutanoate + Hydroxy ethyl Thiamin diphosphate ⇌ (S)-2-Aceto-2-hydroxybutanoate + Thiamine diphosphate  (cytosol)
   Genes: AVZ35_RS06905 and AVZ35_RS06900

19. pyruvatethiamin diphosphate acetaldehydetransferase (ACLS_a), EC 2.2.1.6
   H+ + Pyruvate + Thiamine diphosphate → CO2 + Hydroxy ethyl Thiamin diphosphate  (cytosol)
   Genes: AVZ35_RS06900 and AVZ35_RS06905

20. (S)-2-Acetolactate isomerase (ALACI), EC 5.4.99.3, 1.1.1.86
   (S)-2-Acetolactate ⇌ 2-Oxo-3-hydroxyisovalerate  (cytosol)
   Genes: AVZ35_RS07510

21. ketol-acid reductoisomerase (2,3-dihydroxy-3-methylbutanoate) (KARA3), EC 1.1.1.86
   (R)-2,3-Dihydroxy-3-methylbutanoate + NADP+ ⇌ 2-Oxo-3-hydroxyisovalerate + H+ + NADPH  (cytosol)
   Genes: AVZ35_RS07510

Genes: AVZ35_RS07510, AVZ35_RS08635, AVZ35_RS06905, AVZ35_RS06900, AVZ35_RS03080, AVZ35_RS01760, AVZ35_RS06100, AVZ35_RS04400, AVZ35_RS04405, AVZ35_RS06615